One subsystem of Path2Models BMID000000141983, a genome-scale metabolic model of Shewanella sp. (strain MR-7): 20 reactions and 40 genes.
The model assigns no subsystems; reactions are grouped by the KEGG pathway of their KEGG reaction, so a group may be only a fragment of its pathway. Arrows are two-way because the pipeline did not curate directions.

reaction | equation | compartment | EC | gene rule | PMID
D-glucose-6-phosphate:NADP+ 1-oxidoreductase | H(+) + 6-O-phosphono-D-glucono-1,5-lactone + NADPH <=> NADP(+) + beta-D-glucose 6-phosphate(2-) | intracellular | 1.1.1.49 | Shewmr7_1929 or MetaCyc_GHW6_2023_MONOMER | -
6-phospho-D-gluconate:NADP+ 2-oxidoreductase (decarboxylating) | CO(2) + D-ribulose 5-phosphate(2-) + NADPH <=> 6-phosphonatooxy-D-gluconate + NADP(+) | intracellular | 1.1.1.-, 1.1.1.44 | Shewmr7_1684 or MetaCyc_GHW6_1768_MONOMER | -
Isocitrate:NADP+ oxidoreductase (decarboxylating) | CO(2) + 2-oxoglutarate + NADPH <=> NADP(+) + isocitrate(3-) | intracellular | 1.1.1.42 | Shewmr7_1681 or Shewmr7_2791 | -
glutathione:NADP+ oxidoreductase | H(+) + glutathione disulfide(2-) + NADPH <=> NADP(+) + 2 glutathione | intracellular | 1.6.4.2, 1.8.1.7 | Shewmr7_3938 or MetaCyc_GHW6_4078_MONOMER | -
glutathione:hydrogen-peroxide oxidoreductase | hydrogen peroxide + 2 glutathione <=> glutathione disulfide(2-) + 2 H2O | intracellular | 1.11.1.9 | Shewmr7_1267 or Shewmr7_2773 or MetaCyc_GHW6_1320_MONOMER or MetaCyc_GHW6_2890_MONOMER | -
glutathione:lipid-hydroperoxide oxidoreductase | lipid + glutathione disulfide(2-) + 2 H2O <=> alkyl hydroperoxide + 2 glutathione | intracellular | 1.11.1.12 | MetaCyc_GHW6_1320_MONOMER | -
gamma-L-glutamyl-L-cysteine:glycine ligase (ADP-forming) | H(+) + glutathione + ADP + phosphate <=> glycine + ATP + L-gamma-glutamyl-L-cysteinate(1-) | intracellular | 6.3.2.3 | Shewmr7_3333 or MetaCyc_GHW6_3461_MONOMER | -
L-glutamate:L-cysteine gamma-ligase (ADP-forming) | H(+) + L-gamma-glutamyl-L-cysteinate(1-) + ADP + phosphate <=> ATP + L-cysteine zwitterion + L-glutamate | intracellular | 6.3.2.2 | Shewmr7_3062 or MetaCyc_GHW6_3181_MONOMER | -
L-cysteinylglycine dipeptidase | H2O + L-cysteinylglycine <=> glycine + L-cysteine zwitterion | intracellular | 3.4.11.1, 3.4.11.2, 3.4.11.23, 3.4.13.-, 3.4.13.18, 3.4.13.3 | Shewmr7_0932 or Shewmr7_1749 or Shewmr7_0987 or Shewmr7_2909 or Shewmr7_3221 or Shewmr7_3290 or Shewmr7_0986 or Shewmr7_2371 or MetaCyc_GHW6_1833_MONOMER | -
R04951 | H2O + R-S-Cysteinylglycine <=> S-alkyl-L-cysteine + glycine | intracellular | 3.4.11.1, 3.4.11.2, 3.4.11.23, 3.4.13.- | Shewmr7_0932 or Shewmr7_1749 or Shewmr7_0987 or Shewmr7_2909 or Shewmr7_3221 or Shewmr7_3290 or Shewmr7_0986 or Shewmr7_2371 | -
(5-Glutamyl)-peptide:amino-acid 5-glutamyltransferase | H2O + R-S-Glutathione <=> H(+) + R-S-Cysteinylglycine + L-glutamate | intracellular | 2.3.2.2 | Shewmr7_0609 or Shewmr7_2369 | -
glutathione gamma-glutamylaminopeptidase | H2O + glutathione <=> L-cysteinylglycine + L-glutamate | intracellular | 2.3.2.2, 3.4.11.4, 3.4.19.13 | Shewmr7_0609 or Shewmr7_2369 | -
glutathione:L-amino-acid 5-glutamyltransferase | H(+) + an L-amino acid + glutathione <=> 5-L-glutamyl amino acid + L-cysteinylglycine | intracellular | 2.3.2.2 | Shewmr7_0609 or Shewmr7_2369 or MetaCyc_GHW6_637_MONOMER or MetaCyc_GHW6_2473_MONOMER | -
(5-L-Glutamyl)-L-amino-acid 5-glutamyltransferase (cyclizing) | H(+) + an L-amino acid + 5-oxo-L-prolinate <=> 5-L-glutamyl amino acid | intracellular | 2.3.2.4 | - | -
5-oxo-L-proline amidohydrolase (ATP-hydrolysing) | 2 H2O + ATP + 5-oxo-L-prolinate <=> H(+) + ADP + L-glutamate + phosphate | intracellular | 3.5.2.9 | - | -
RX:glutathione R-transferase | hexyl group + R-S-Glutathione <=> glutathione + RX | intracellular | 2.5.1.18 | Shewmr7_0005 or Shewmr7_0604 or Shewmr7_0783 or Shewmr7_2764 or Shewmr7_3933 | -
L-ornithine carboxy-lyase (putrescine-forming) | H(+) + L-ornithinium(1+) <=> putrescine + CO(2) | intracellular | 4.1.1.17 | Shewmr7_0278 or MetaCyc_GHW6_297_MONOMER or MetaCyc_GHW6_473_MONOMER | -
S-adenosylmethioninamine:putrescine 3-aminopropyltransferase | H(+) + spermidine(3+) + 5'-S-methyl-5'-thioadenosine <=> putrescine + S-adenosylmethioninaminium | intracellular | 2.5.1.16 | Shewmr7_0860 or MetaCyc_GHW6_889_MONOMER | -
S-adenosylmethioninamine:spermidine 3-aminopropyltransferase | H(+) + 5'-S-methyl-5'-thioadenosine + spermine(4+) <=> spermidine(3+) + S-adenosylmethioninaminium | intracellular | 2.5.1.16, 2.5.1.22 | Shewmr7_0860 or MetaCyc_GHW6_3346_MONOMER | -
S-adenosylmethioninamine:cadaverine 3-aminopropyltransferase | H(+) + 5'-S-methyl-5'-thioadenosine + aminopropylcadaverine <=> S-adenosylmethioninaminium + cadaverine | intracellular | 2.5.1.16 | Shewmr7_0860 | -

Subsystem: Glutathione metabolism